SRR22360821_bin.11 (ParkinsonLab/Chicken_microbiome): glycogen biosynthesis I (from ADP-D-Glucose)
Organism: an organism or community that the file does not name
3 reactions and 3 genes.

reaction | equation | compartment | EC | gene rule | PMID
ATP:alpha-D-glucose-1-phosphate adenylyltransferase | ATP + Glucose-1-phosphate <-> PPi + ADPglucose | cytosol | 2.7.7.27 | k141_109243_313_1392 or k141_109243_1520_2569 | -
glycogen synthase (ADPGlc) | ADPglucose + glycogen(n-1) -> ADP + Glycogen | cytosol | 2.4.1.21 | k141_109243_2875_4272 | -
rxn90051_c0 | H2O + 4 ATP + 4 Glucose-1-phosphate -> 4 PPi + 4 ADP + glycogen(n-1) | cytosol | 2.4.1.21 | k141_109243_2875_4272 | -